One subsystem of Path2Models BMID000000142723, a genome-scale metabolic model of Candidatus Carsonella ruddii HT isolate Thao2000: 17 reactions and 16 genes.
The model assigns no subsystems; reactions are grouped by the KEGG pathway of their KEGG reaction, so a group may be only a fragment of its pathway. Arrows are two-way because the pipeline did not curate directions.

- ATP + L-aspartate(1-) + tRNA(Asp) <=> diphosphate(3-) + AMP + L-aspartyl-tRNA(Asn) in the intracellular. L-Aspartate:tRNA(Asp) ligase (AMP-forming) (EC 6.1.1.12, 6.1.1.23), encoded by A355_090. KEGG R05577.
- H2O + ATP + L-glutamine zwitterion + L-aspartyl-tRNA(Asn) <=> 2 H(+) + ADP + L-glutamate + Asn-tRNA(Asn) + phosphate in the intracellular. Asp-tRNA(Asn):L-glutamine amido-ligase (ADP-forming) (EC 6.3.5.6), encoded by A355_047 or A355_048. KEGG R04212.
- ATP + L-glutamate + tRNA(Glu) <=> diphosphate(3-) + AMP + L-glutamyl-tRNA(Glu) in the intracellular. L-glutamate:tRNA(Glu) ligase (AMP-forming) (EC 6.1.1.17, 6.1.1.24), encoded by A355_0120. KEGG R05578.
- H2O + ATP + L-glutamine zwitterion + L-glutamyl-tRNA(Glu) <=> 2 H(+) + ADP + L-glutamate + Gln-tRNA(Gln) + phosphate in the intracellular. Glu-tRNA(Gln):L-glutamine amido-ligase(ADP-forming) (EC 6.3.5.7), encoded by A355_047 or A355_048. KEGG R03905.
- H(+) + diphosphate(3-) + AMP + Gln-tRNA(Gln) <=> ATP + L-glutamine zwitterion + tRNA(Gln) in the intracellular. L-Glutamine:tRNA(Gln) ligase (AMP-forming) (EC 6.1.1.18), encoded by A355_083. KEGG R03652.
- H(+) + diphosphate(3-) + AMP + L-isoleucyl-tRNA(Ile) <=> L-isoleucine zwitterion + ATP + tRNA(Ile) in the intracellular. L-Isoleucine:tRNA(Ile) ligase (AMP-forming) (EC 6.1.1.5), encoded by A355_0157. KEGG R03656.
- H(+) + diphosphate(3-) + AMP + L-phenylalanyl-tRNA(Phe) <=> ATP + tRNA(Phe) + L-phenylalanine in the intracellular. L-Phenylalanine:tRNA(Ala) ligase (AMP-forming) (EC 6.1.1.20), encoded by A355_0106. KEGG R03660.
- H(+) + diphosphate(3-) + AMP + glycyl-tRNA(Gly) <=> glycine + ATP + tRNA(Gly) in the intracellular. glycine:tRNA(Gly) ligase (AMP-forming) (EC 6.1.1.14), encoded by A355_0208. KEGG R03654.
- H(+) + diphosphate(3-) + AMP + L-seryl-tRNA(Ser) <=> ATP + L-serine + tRNA(Ser) in the intracellular. L-Serine:tRNA(Ser) ligase (AMP-forming) (EC 6.1.1.11), encoded by A355_0100. KEGG R03662.
- H(+) + ATP + L-serine + tRNA(Sec) <=> diphosphate(3-) + AMP + L-seryl-tRNA(Sec) in the intracellular. L-serine:tRNASec ligase (AMP-forming) (EC 6.1.1.11), encoded by A355_0100. KEGG R08218.
- H(+) + diphosphate(3-) + AMP + Met-tRNA(Met) <=> ATP + L-methionine zwitterion + tRNA(Met) in the intracellular. L-Methionine:tRNAMet ligase (AMP-forming) (EC 6.1.1.10), encoded by A355_0122. KEGG R03659.
- H(+) + diphosphate(3-) + AMP + L-valyl-tRNA(Val) <=> L-valine zwitterion + ATP + tRNA(Val) in the intracellular. L-Valine:tRNAVal ligase (AMP-forming) (EC 6.1.1.9), encoded by A355_0135. KEGG R03665.
- H(+) + diphosphate(3-) + AMP + Ala-tRNA(Ala) <=> ATP + L-alanine zwitterion + tRNA(Ala) in the intracellular. L-Alanine:tRNA(Ala) ligase (AMP-forming) (EC 6.1.1.7), encoded by A355_0133. KEGG R03038.
- H(+) + ATP + L-lysinium(1+) + MNXM95609 <=> diphosphate(3-) + AMP + L-lysyl-tRNA(Lys) in the intracellular. L-Lysine:tRNALys ligase (AMP-forming) (EC 6.1.1.6), encoded by A355_0145. KEGG R03658.
- H(+) + diphosphate(3-) + AMP + Leu-tRNA(Leu) <=> L-leucine zwitterion + ATP + tRNA(Leu) in the intracellular. L-Leucine:tRNA(Leu) ligase (AMP-forming) (EC 6.1.1.4), encoded by A355_0117. KEGG R03657.
- H(+) + diphosphate(3-) + AMP + L-tryptophyl-tRNA(Trp) <=> ATP + tRNA(Trp) + L-tryptophan zwitterion in the intracellular. L-Tryptophan -tRNA(Trp) ligase (AMP-forming) (EC 6.1.1.2), encoded by A355_0141. KEGG R03664.
- H(+) + diphosphate(3-) + AMP + L-tyrosyl-tRNA(Tyr) <=> ATP + L-tyrosine zwitterion + tRNA(Tyr) in the intracellular. L-Tyrosine:tRNA(Tyr) ligase (AMP-forming) (EC 6.1.1.1), encoded by A355_082. KEGG R02918.

Subsystem: Aminoacyl-tRNA biosynthesis